One subsystem of AGORA2 Escherichia coli P0305260 10, a genome-scale metabolic model of Escherichia coli P0305260 10, version 2.01: 20 reactions and 16 genes.

1. Amylomaltase (maltotriose), EC 2.4.1.25
   Maltose + maltotriose => D-glucose + Maltotetraose  (cytosol)
   Genes: ECP030526010_RS18475

2. Maltose phosphorylase, EC 2.4.1.8
   Maltose + phosphate <=> beta D-Glucose 1-phosphate + D-glucose  (cytosol)
   Genes: ECP030526010_RS06975 and ECP030526010_RS06975

3. alpha,alpha-Trehalose:orthophosphate beta-D-glucosyltransferase, EC 2.4.1.64
   phosphate + Trehalose <=> beta D-Glucose 1-phosphate + D-glucose  (cytosol)
   Genes: ECP030526010_RS06975 and ECP030526010_RS06975

4. Amylomaltase (maltotetraose), EC 2.4.1.25
   Maltose + Maltotetraose => D-glucose + maltopentaose  (cytosol)
   Genes: ECP030526010_RS18475

5. Amylomaltase (maltopentaose), EC 2.4.1.25
   Maltose + maltopentaose => D-glucose + Maltohexaose  (cytosol)
   Genes: ECP030526010_RS18475

6. Amylomaltase (maltohexaose), EC 2.4.1.25
   Maltose + Maltohexaose => D-glucose + maltoheptaose  (cytosol)
   Genes: ECP030526010_RS18475

7. Maltodextrin phosphorylase (maltoheptaose), EC 2.4.1.1
   maltoheptaose + phosphate <=> D-Glucose 1-phosphate + Maltohexaose  (cytosol)
   Genes: ECP030526010_RS18480

8. Maltodextrin phosphorylase (maltopentaose), EC 2.4.1.1
   maltopentaose + phosphate <=> D-Glucose 1-phosphate + Maltotetraose  (cytosol)
   Genes: ECP030526010_RS18480

9. Maltodextrin phosphorylase (maltohexaose), EC 2.4.1.1
   Maltohexaose + phosphate <=> D-Glucose 1-phosphate + maltopentaose  (cytosol)
   Genes: ECP030526010_RS18480

10. 1,4-beta-D-Glucan glucohydrolase, reversible, EC 3.2.1.21
   cellobiose + H2O <=> 2 beta D-glucose  (cytosol)
   Genes: ECP030526010_RS11695

11. beta-fructofuranosidase, EC 3.2.1.26
   H2O + Sucrose 6-phosphate => D-Fructose + D-Glucose 6-phosphate  (cytosol)
   Genes: ECP030526010_RS24135 or ECP030526010_RS24125

12. glycogen synthase (ADPGlc), EC 2.4.1.21
   ADP alpha-D-glucoside(2-) => ADP + Glycogen + H+  (cytosol)
   Genes: ECP030526010_RS18535

13. glycogen phosphorylase
   Glycogen + phosphate => D-Glucose 1-phosphate  (cytosol)
   Genes: ECP030526010_RS18480 or ECP030526010_RS18530

14. Alpha-Glucosidase, EC 3.2.1.20
   H2O + Maltose => 2 D-glucose  (cytosol)
   Genes: ECP030526010_RS02450

15. maltose-6-phosphate hydrolase, EC 3.2.1.122
   H2O + Maltose 6-phosphate => D-Glucose 6-phosphate + D-glucose  (cytosol)
   Genes: ECP030526010_RS19945

16. maltose O-acetyltransferase, EC 2.3.1.79
   Acetyl-CoA + Maltose <=> Acetyl-maltose + CoA  (cytosol)
   Genes: ECP030526010_RS02735

17. trehalose-6-phosphate hydrolase, EC 3.2.1.93
   H2O + alpha,alpha-Trehalose 6-phosphate => D-Glucose 6-phosphate + D-glucose  (cytosol)
   Genes: ECP030526010_RS22925

18. trehalose-phosphatase, EC 3.1.3.12
   H2O + alpha,alpha-Trehalose 6-phosphate => phosphate + Trehalose  (cytosol)
   Genes: ECP030526010_RS09780

19. Alpha, Alpha-Trehalase, EC 3.2.1.28
   H2O + Trehalose => 2 D-glucose  (cytosol)
   Genes: ECP030526010_RS06275 or ECP030526010_RS07670

20. UDPglucose Pyrophosphohydrolase, EC 3.6.1.45, 3.6.1.8, 3.6.1.9
   H2O + UDPglucose => D-Glucose 1-phosphate + 2 H+ + UMP  (cytosol)
   Genes: ECP030526010_RS02845

Subsystem: Starch and sucrose metabolism